One subsystem of Arnold2014_fum2_Cntl_Loopless_100140 (HAHerrmann/FluxSamplingCol0Fum2), a genome-scale metabolic model of Arabidopsis thaliana: 4 reactions.

1. Amino acid composition
   Cysteine + Tyrosine + Valine + Histidine + Alanine + Threonine + Aspartate + Tryptophan + Serine + Leucine + Glutamine + Methionine + Lysine + Asparagine + Isoleucine + Phenylalanine + Arginine + Glycine + Proline + Glutamate ->  (cytosol) Closed in the default model.

2. Carbon limiting biomass
   42.3346 Tyrosine [cytosol] + 1.15818 Trehalose [cytosol] + 0.40478 Guanosine triphosphate [cytosol] + 15.0859 Tryptophan [cytosol] + 14.7742 Fructose [cytosol] + 142.422 Leucine [cytosol] + 61.8204 Asparagine [cytosol] + 0.58559 Adenosine triphosphate [cytosol] + 0.37141 2-Deoxyguanosine 5-triphosphate [cytosol] + 0.40366 2-Deoxycytidine 5-triphosphate [cytosol] + 33.8494 Glucose [cytosol] + 103.376 Glutamate [cytosol] + 363.883 Cellulose, 2 repeat units [cytosol] + 1.30199 Succinate [mitochondrion] + 0.69281 2-Deoxythymidine 5-triphosphate [cytosol] + 0.68091 2-Deoxyadenosine 5-triphosphate [cytosol] + 0.31189 Shikimate [chloroplast] + 96.8832 Proline [cytosol] + 38.112 Malate [mitochondrion] + 27.9121 Cysteine [cytosol] + 77.5839 Fumarate [mitochondrion] + 0.61307 Uridine triphosphate [cytosol] + 59.6508 Phenylalanine [cytosol] + 30.3798 Methionine [cytosol] + 245.77 Glycine [cytosol] + 5.53164 Urea [mitochondrion] + 207.461 Alanine [cytosol] + 92.8976 Lysine [cytosol] + 0.15305 GABA, 4-Aminobutyrate [cytosol] + 131.213 Valine [cytosol] + 64.1977 Arginine [cytosol] + 227.347 Starch, X+2 glucose units [chloroplast] + 0.49638 Cytidine triphosphate [cytosol] + 29.8197 Histidine [cytosol] + 45.3982 Sucrose [cytosol] + 125.429 Threonine [cytosol] + 132.782 Serine [cytosol] + 90.6841 Aspartate [cytosol] + 2.27742 Maltose [cytosol] + 80.5717 Isoleucine [cytosol] + 779.97 Malonyl-acyl-carrier-protein [chloroplast] + 14.6073 Ornithine [chloroplast] + 45.7267 Glutamine [cytosol] -> 779.97 Acyl-carrier protein [chloroplast] + 2673.89 H+, proton [chloroplast] Closed in the default model.

3. Nitrogen limiting biomass
   71.7365 Tyrosine [cytosol] + 2.82436 Trehalose [cytosol] + 0.42916 Guanosine triphosphate [cytosol] + 26.6481 Tryptophan [cytosol] + 10.6691 Fructose [cytosol] + 241.743 Leucine [cytosol] + 110.85 Asparagine [cytosol] + 0.62086 Adenosine triphosphate [cytosol] + 0.39378 2-Deoxyguanosine 5-triphosphate [cytosol] + 0.42798 2-Deoxycytidine 5-triphosphate [cytosol] + 23.5392 Glucose [cytosol] + 176.895 Glutamate [cytosol] + 363.883 Cellulose, 2 repeat units [cytosol] + 1.62992 Succinate [mitochondrion] + 0.73455 2-Deoxythymidine 5-triphosphate [cytosol] + 0.72193 2-Deoxyadenosine 5-triphosphate [cytosol] + 0.19059 Shikimate [chloroplast] + 164.003 Proline [cytosol] + 10.8986 Malate [mitochondrion] + 47.3624 Cysteine [cytosol] + 11.5874 Fumarate [mitochondrion] + 0.65 Uridine triphosphate [cytosol] + 101.656 Phenylalanine [cytosol] + 51.8182 Methionine [cytosol] + 415.158 Glycine [cytosol] + 10.3653 Urea [mitochondrion] + 351.016 Alanine [cytosol] + 159.107 Lysine [cytosol] + 0.58323 GABA, 4-Aminobutyrate [cytosol] + 222.618 Valine [cytosol] + 142.535 Arginine [cytosol] + 335.543 Starch, X+2 glucose units [chloroplast] + 0.52628 Cytidine triphosphate [cytosol] + 50.5994 Histidine [cytosol] + 87.0151 Sucrose [cytosol] + 204.616 Threonine [cytosol] + 224.023 Serine [cytosol] + 154.489 Aspartate [cytosol] + 5.37965 Maltose [cytosol] + 136.842 Isoleucine [cytosol] + 826.957 Malonyl-acyl-carrier-protein [chloroplast] + 9.64682 Ornithine [chloroplast] + 84.1204 Glutamine [cytosol] -> 826.957 Acyl-carrier protein [chloroplast] + 5581.92 H+, proton [chloroplast]

4. Light limiting biomass
   47.0292 Tyrosine [cytosol] + 0.57736 Trehalose [cytosol] + 0.40478 Guanosine triphosphate [cytosol] + 16.871 Tryptophan [cytosol] + 12.0349 Fructose [cytosol] + 158.771 Leucine [cytosol] + 70.5431 Asparagine [cytosol] + 0.58559 Adenosine triphosphate [cytosol] + 0.37141 2-Deoxyguanosine 5-triphosphate [cytosol] + 0.40366 2-Deoxycytidine 5-triphosphate [cytosol] + 18.4787 Glucose [cytosol] + 116.394 Glutamate [cytosol] + 363.883 Cellulose, 2 repeat units [cytosol] + 0.98709 Succinate [mitochondrion] + 0.69281 2-Deoxythymidine 5-triphosphate [cytosol] + 0.68091 2-Deoxyadenosine 5-triphosphate [cytosol] + 0.37924 Shikimate [chloroplast] + 108.037 Proline [cytosol] + 50.9964 Malate [mitochondrion] + 31.1176 Cysteine [cytosol] + 67.2073 Fumarate [mitochondrion] + 0.61307 Uridine triphosphate [cytosol] + 66.6617 Phenylalanine [cytosol] + 33.615 Methionine [cytosol] + 273.483 Glycine [cytosol] + 2.84043 Urea [mitochondrion] + 230.671 Alanine [cytosol] + 103.594 Lysine [cytosol] + 0.09401 GABA, 4-Aminobutyrate [cytosol] + 146.269 Valine [cytosol] + 74.6825 Arginine [cytosol] + 294.862 Starch, X+2 glucose units [chloroplast] + 0.49638 Cytidine triphosphate [cytosol] + 33.2443 Histidine [cytosol] + 30.6684 Sucrose [cytosol] + 136.683 Threonine [cytosol] + 147.499 Serine [cytosol] + 101.038 Aspartate [cytosol] + 2.60958 Maltose [cytosol] + 89.8269 Isoleucine [cytosol] + 779.97 Malonyl-acyl-carrier-protein [chloroplast] + 1.58654 Ornithine [chloroplast] + 51.2643 Glutamine [cytosol] -> 779.97 Acyl-carrier protein [chloroplast] + 3125.54 H+, proton [chloroplast] Closed in the default model.

Subsystem: biomass reaction